Lactobacillus delbrueckii subsp. lactis strain KCTC 3034 (Tjmoutinho/Lactobacillus): Fructose and mannose metabolism
Organism: Lactobacillus delbrueckii subsp. lactis
7 reactions and 9 genes.
The model file names no subsystems; reactions are grouped by the subsystem or pathway that their identifiers have in BiGG, VMH, KEGG or MetaCyc, so a group may be only a fragment of its pathway.

1. ATP:6-deoxy-L-galactose 1-phosphotransferase, EC 2.7.1.52
   ATP + L-Fucose <=> ADP + H+ + L-Fucose 1-phosphate  (cytosol)
   Genes: 29397_._17_._peg_._219

2. ATP:D-fructose 1-phosphotransferase, EC 2.7.1.3
   ATP + D-Fructose <=> ADP + H+ + D-fructose-1-phosphate  (cytosol)
   Genes: 29397_._17_._peg_._2461 or 29397_._17_._peg_._92

3. ATP:D-fructose-1-phosphate 6-phosphotransferase, EC 2.7.1.56
   ATP + D-fructose-1-phosphate <=> ADP + H+ + D-fructose-1,6-bisphosphate  (cytosol)
   Genes: (29397_._17_._peg_._219 and 29397_._17_._peg_._2195) or 29397_._17_._peg_._2208

4. D-Fructose 1-phosphate D-glyceraldehyde-3-phosphate-lyase, EC 4.1.2.13
   D-fructose-1-phosphate <=> Glycerone-phosphate + D-Glyceraldehyde  (cytosol)
   Genes: 29397_._17_._peg_._2007

5. L-Rhamnulose-1-phosphate lactaldehyde-lyase, EC 4.1.2.19
   L-Rhamnulose 1-phosphate <=> Glycerone-phosphate + L-Lactaldehyde  (cytosol)
   Genes: 29397_._17_._peg_._1028

6. ATP:D-glyceraldehyde 3-phosphotransferase, EC 2.7.1.28
   ATP + D-Glyceraldehyde <=> ADP + H+ + Glyceraldehyde3-phosphate  (cytosol)
   Genes: 29397_._17_._peg_._1525

7. D-Mannose 6-phosphate 1,6-phosphomutase, EC 5.4.2.8
   D-mannose-6-phosphate <=> D-Mannose1-phosphate  (cytosol)
   Genes: 29397_._17_._peg_._2224